LNT-DEGRADATION in Roseicyclus elongatus
Subsystem of Roseibacterium-elongatum (paromita98/RECONSTRUCTION-OF-GENOME-SCALE-METABOLIC-MODEL), a genome-scale metabolic model of Roseicyclus elongatus. It holds 7 reactions and 15 genes.

1. ATP phosphohydrolase (disaccharide-importing) (rxn05598_c0), EC 3.6.3.18
   H2O [cytosol] + ATP [cytosol] + LACT [extracellular space] -> Phosphate [cytosol] + H+ [cytosol] + ADP [cytosol] + LACT [cytosol]
   Genes: NZ_CP004372_1_1272860_1271799 or NZ_CP004372_1_2008242_2009177 or NZ_CP004372_1_209153_208107 or NZ_CP004372_1_2630631_2631494 or NZ_CP004372_1_2938859_2937909 or NZ_CP004372_1_3347840_3348862 or NZ_CP004372_1_3461674_3460730 or NZ_CP004372_1_709450_708461 or NZ_CP004372_1_712591_711299

2. ATP phosphohydrolase (disaccharide-importing) (rxn05608_c0), EC 3.6.3.18, 7.5.2.2
   H2O [cytosol] + ATP [cytosol] + Amylotriose [extracellular space] -> Phosphate [cytosol] + H+ [cytosol] + ADP [cytosol] + Amylotriose [cytosol]
   Genes: NZ_CP004372_1_1272860_1271799 or NZ_CP004372_1_2008251_2009174 or NZ_CP004372_1_209153_208107 or NZ_CP004372_1_2630637_2631644 or NZ_CP004372_1_2938859_2937909 or NZ_CP004372_1_3114388_3113309 or NZ_CP004372_1_3347840_3348862 or NZ_CP004372_1_3461674_3460730 or NZ_CP004372_1_709450_708461

3. ATP phosphohydrolase (disaccharide-importing) (rxn10833_c0), EC 3.6.3.18
   H2O [cytosol] + ATP [cytosol] + Maltoheptaose [extracellular space] -> Phosphate [cytosol] + H+ [cytosol] + ADP [cytosol] + Maltoheptaose [cytosol]
   Genes: NZ_CP004372_1_1272860_1271799 or NZ_CP004372_1_2008242_2009177 or NZ_CP004372_1_209153_208107 or NZ_CP004372_1_2630631_2631494 or NZ_CP004372_1_2938859_2937909 or NZ_CP004372_1_3114388_3113309 or NZ_CP004372_1_3347840_3348862 or NZ_CP004372_1_3461674_3460730 or NZ_CP004372_1_709450_708461 or NZ_CP004372_1_712528_711299

4. ATP phosphohydrolase (disaccharide-importing) (rxn10839_c0), EC 3.6.3.18
   H2O [cytosol] + ATP [cytosol] + TRHL [extracellular space] -> Phosphate [cytosol] + H+ [cytosol] + ADP [cytosol] + TRHL [cytosol]
   Genes: NZ_CP004372_1_1272860_1271799 or NZ_CP004372_1_2008242_2009177 or NZ_CP004372_1_209153_208107 or NZ_CP004372_1_2630631_2631494 or NZ_CP004372_1_2938859_2937909 or NZ_CP004372_1_2944168_2942912 or NZ_CP004372_1_3114388_3113309 or NZ_CP004372_1_3344789_3346021 or NZ_CP004372_1_3347840_3348862 or NZ_CP004372_1_3461674_3460730 or NZ_CP004372_1_709450_708461 or NZ_CP004372_1_712528_711299

5. ATP phosphohydrolase (disaccharide-importing) (rxn18552_c0), EC 3.6.3.18
   H2O [cytosol] + ATP [cytosol] + Stachyose [extracellular space] -> Phosphate [cytosol] + H+ [cytosol] + ADP [cytosol] + Stachyose [cytosol]
   Genes: NZ_CP004372_1_1272860_1271799 or NZ_CP004372_1_2008242_2009177 or NZ_CP004372_1_209153_208107 or NZ_CP004372_1_2630631_2631494 or NZ_CP004372_1_2938859_2937909 or NZ_CP004372_1_3347840_3348862 or NZ_CP004372_1_3461674_3460730 or NZ_CP004372_1_709450_708461 or NZ_CP004372_1_712528_711299

6. ATP phosphohydrolase (lbeta-lactose importing) (rxn90005_c0), EC 3.6.3.18, 7.5.2.2
   H2O [cytosol] + ATP [cytosol] + beta-Lactose [extracellular space] -> Phosphate [cytosol] + H+ [cytosol] + ADP [cytosol] + beta-Lactose [cytosol]
   Genes: NZ_CP004372_1_1272860_1271799 or NZ_CP004372_1_2008242_2009177 or NZ_CP004372_1_209153_208107 or NZ_CP004372_1_2630631_2631494 or NZ_CP004372_1_2938859_2937909 or NZ_CP004372_1_3347840_3348862 or NZ_CP004372_1_3461674_3460730 or NZ_CP004372_1_709450_708461

7. Lacto-N-biose ABC transporter (rxn90009_c0), EC 3.6.3.18, 7.5.2.2
   H2O [cytosol] + ATP [cytosol] + Lacto-N-biose [extracellular space] -> Phosphate [cytosol] + H+ [cytosol] + ADP [cytosol] + Lacto-N-biose [cytosol]
   Genes: NZ_CP004372_1_1272860_1271799 or NZ_CP004372_1_2008242_2009177 or NZ_CP004372_1_209153_208107 or NZ_CP004372_1_2630631_2631494 or NZ_CP004372_1_2938859_2937909 or NZ_CP004372_1_3347840_3348862 or NZ_CP004372_1_3461674_3460730 or NZ_CP004372_1_709450_708461